Sulfur metabolism in Saccharomyces cerevisiae S288C
Subsystem of The Consensus Genome-Scale Metabolic Model of Yeast (hongzhonglu/digital_cell_course), a genome-scale metabolic model of Saccharomyces cerevisiae S288C. It holds 14 reactions and 11 genes.

reaction | equation | compartment | EC | gene rule | PMID
hypotaurine:NAD+ oxidoreductase | H2O + NAD + hypotaurine → H+ + NADH + taurine | cytoplasm | 1.8.1.3 | - | -
taurine dioxygenase | 2-oxoglutarate + oxygen + taurine → aminoacetaldehyde + carbon dioxide + H+ + succinate + sulphite | cytoplasm | 1.14.11.- | JLP1 [YLL057C] | 10482536
alkanesulfonate dioxygenase | 2-oxoglutarate + oxygen + alkanesulfonate ⇌ aminoacetaldehyde + carbon dioxide + succinate + sulphite | cytoplasm | - | JLP1 [YLL057C] | -
sulfite reductase (NADPH2) | 4 H+ + 3 NADPH + sulphite → 3 H2O + hydrogen sulfide + 3 NADP(+) | cytoplasm | 1.8.1.2 | MET10 [YFR030W] and MET5 [YJR137C] | -
Hydrogen sulfide oxidation | hydrogen sulfide + 2 oxygen → H+ + sulphate | cytoplasm | - | - | -
sulfate adenylyltransferase (ADP) | ADP + H+ + sulphate → 5'-adenylyl sulfate + phosphate | cytoplasm | 2.7.7.5, 2.7.7.53 | APA1 [YCL050C] | 2556364
adenylyl-sulfate kinase | 5'-adenylyl sulfate + ATP → 3'-phospho-5'-adenylyl sulfate + ADP + H+ | cytoplasm | 2.7.1.25 | MET14 [YKL001C] | 1654509
phosphoadenylyl-sulfate reductase (thioredoxin) | 3'-phospho-5'-adenylyl sulfate + TRX1 → adenosine 3',5'-bismonophosphate + H+ + sulphite + TRX1 disulphide | cytoplasm | 1.8.4.8 | (TRX2 [YGR209C] and MET16 [YPR167C]) or (TRX1 [YLR043C] and MET16 [YPR167C]) | 2203779
3',5'-bisphosphate nucleotidase | adenosine 3',5'-bismonophosphate + H2O → AMP + phosphate | cytoplasm | 3.1.3.7 | MET22 [YOL064C] | 7809627
3-mercaptopyruvate sulfurtransferase | TRX1 + 3-mercaptopyruvate ⇌ hydrogen sulfide + pyruvate + TRX1 disulphide | cytoplasm | 2.8.1.2 | TUM1 [YOR251C] | -
trithionate thiosulfohydrolase | H2O + trithionate ⇌ sulphate + thiosulfate | cytoplasm | 3.12.1.1 | - | -
FMNH2-dependent alkanesulfonate monooxygenase | FMNH2 + oxygen + 2-hydroxyethane-1-sulfonate → FMN + glycolaldehyde + 2 H+ + H2O + sulphite | cytoplasm | 1.14.14.5 | - | -
L-cysteine hydrogen-sulfide-lyase (deaminating; pyruvate-forming) | H2O + L-cysteine ⇌ ammonium + pyruvate + hydrogen sulfide | mitochondrion | 4.4.1.28 | IRC7 [YFR055W] | -
L-cysteine:2-oxoglutarate aminotransferase | 2-oxoglutarate + L-cysteine ⇌ L-glutamate + 3-mercaptopyruvate | cytoplasm | 2.6.1.1 | - | -

Genes: MET22, MET14, TRX2, MET16, TRX1, APA1, MET10, MET5, JLP1, IRC7, TUM1